Pathway: Purine metabolism - Campylobacter jejuni subsp. jejuni ICDCCJ07001
KEGG pathway cjn00230
Organism: Campylobacter jejuni subsp. jejuni ICDCCJ07001 (Prokaryotes > Bacteria > Campylobacterota > Campylobacter)
Derived from the reference map by orthology, which does not show that the pathway is active here.
Class: Metabolism > Nucleotide metabolism

[Guanine ribonucleotide biosynthesis, IMP => GDP,GTP (module M00050, complete in this genome)]
1. IMP => Xanthosine 5'-phosphate. IMP + NAD+ + H2O <=> Xanthosine 5'-phosphate + NADH + H+ (R01130, EC 1.1.1.205). Catalysed by IMP dehydrogenase: ICDCCJ07001_1021.
2. Xanthosine 5'-phosphate => GMP. ATP + Xanthosine 5'-phosphate + Ammonia <=> AMP + Diphosphate + GMP (R01230, EC 6.3.5.2). Catalysed by GMP synthase (glutamine-hydrolysing): ICDCCJ07001_1196. Alternatively: ATP + Xanthosine 5'-phosphate + L-Glutamine + H2O <=> AMP + Diphosphate + GMP + L-Glutamate (R01231, EC 6.3.5.2). Catalysed by GMP synthase (glutamine-hydrolysing): ICDCCJ07001_1196.
3. GMP <=> GDP. ATP + GMP <=> ADP + GDP (R00332, EC 2.7.4.8). Catalysed by guanylate kinase: ICDCCJ07001_1128.
4. GDP <=> GTP. ATP + GDP <=> ADP + GTP (R00330, EC 2.7.4.6). Catalysed by nucleoside-diphosphate kinase: ICDCCJ07001_304.

[Adenine ribonucleotide biosynthesis, IMP => ADP,ATP (module M00049, complete in this genome)]
1. IMP => N6-(1,2-Dicarboxyethyl)-AMP. GTP + IMP + L-Aspartate <=> GDP + Orthophosphate + N6-(1,2-Dicarboxyethyl)-AMP (R01135, EC 6.3.4.4). Catalysed by adenylosuccinate synthase: ICDCCJ07001_1425.
2. N6-(1,2-Dicarboxyethyl)-AMP => AMP. N6-(1,2-Dicarboxyethyl)-AMP <=> Fumarate + AMP (R01083, EC 4.3.2.2). Catalysed by adenylosuccinate lyase: ICDCCJ07001_19.
3. AMP <=> ADP. ATP + AMP <=> 2 ADP (R00127, EC 2.7.4.3). Catalysed by adenylate kinase: ICDCCJ07001_585.
4. ADP <=> ATP. ATP + NDP <=> ADP + Nucleoside triphosphate (R00331, EC 2.7.4.6). Catalysed by nucleoside-diphosphate kinase: ICDCCJ07001_304.

[Deoxyribonucleotide biosynthesis, ADP/GDP/CDP/UDP => dATP/dGTP/dCTP/dUTP (module M00053, complete in this genome)]
1. ADP => dADP. dADP + Thioredoxin disulfide + H2O <=> Thioredoxin + ADP (R02017, EC 1.17.4.1). Catalysed by ribonucleoside-diphosphate reductase alpha chain: ICDCCJ07001_20; ribonucleoside-diphosphate reductase beta chain: ICDCCJ07001_215.
2. dADP <=> dATP. ATP + dADP <=> ADP + dATP (R01137, EC 2.7.4.6). Catalysed by nucleoside-diphosphate kinase: ICDCCJ07001_304.
3. New starting compound: GDP => dGDP. dGDP + Thioredoxin disulfide + H2O <=> GDP + Thioredoxin (R02019, EC 1.17.4.1). Catalysed by ribonucleoside-diphosphate reductase alpha chain: ICDCCJ07001_20; ribonucleoside-diphosphate reductase beta chain: ICDCCJ07001_215.
4. dGDP <=> dGTP. ATP + dGDP <=> ADP + dGTP (R01857, EC 2.7.4.6). Catalysed by nucleoside-diphosphate kinase: ICDCCJ07001_304.
5. New starting compound: CDP => dCDP. dCDP + Thioredoxin disulfide + H2O <=> Thioredoxin + CDP (R02024, EC 1.17.4.1). Catalysed by ribonucleoside-diphosphate reductase alpha chain: ICDCCJ07001_20; ribonucleoside-diphosphate reductase beta chain: ICDCCJ07001_215.
6. dCDP => dCTP. ATP + dCDP <=> ADP + dCTP (R02326, EC 2.7.4.6). Catalysed by nucleoside-diphosphate kinase: ICDCCJ07001_304.
7. New starting compound: UDP => dUDP. dUDP + Thioredoxin disulfide + H2O <=> Thioredoxin + UDP (R02018, EC 1.17.4.1). Catalysed by ribonucleoside-diphosphate reductase alpha chain: ICDCCJ07001_20; ribonucleoside-diphosphate reductase beta chain: ICDCCJ07001_215.
8. dUDP => dUTP. ATP + dUDP <=> ADP + dUTP (R02331, EC 2.7.4.6). Catalysed by nucleoside-diphosphate kinase: ICDCCJ07001_304.

[De novo purine biosynthesis, PRPP + glutamine => IMP (module M00048, partly present)]
1. 5-Phospho-alpha-D-ribose 1-diphosphate + L-Glutamine => 5-Phosphoribosylamine. 5-Phosphoribosylamine + Diphosphate + L-Glutamate <=> L-Glutamine + 5-Phospho-alpha-D-ribose 1-diphosphate + H2O (R01072, EC 2.4.2.14). Catalysed by amidophosphoribosyltransferase: ICDCCJ07001_189.
2. 5-Phosphoribosylamine => 5'-Phosphoribosylglycinamide. ATP + 5-Phosphoribosylamine + Glycine <=> ADP + Orthophosphate + 5'-Phosphoribosylglycinamide (R04144, EC 6.3.4.13). Catalysed by phosphoribosylamine---glycine ligase: ICDCCJ07001_1198.
3. 5'-Phosphoribosylglycinamide => 5'-Phosphoribosyl-N-formylglycinamide. 10-Formyltetrahydrofolate + 5'-Phosphoribosylglycinamide <=> Tetrahydrofolate + 5'-Phosphoribosyl-N-formylglycinamide (R04325, EC 2.1.2.2). Catalysed by phosphoribosylglycinamide formyltransferase 1: ICDCCJ07001_180.
4. 5'-Phosphoribosyl-N-formylglycinamide => 2-(Formamido)-N1-(5'-phosphoribosyl)acetamidine. ATP + 5'-Phosphoribosyl-N-formylglycinamide + L-Glutamine + H2O <=> ADP + Orthophosphate + 2-(Formamido)-N1-(5'-phosphoribosyl)acetamidine + L-Glutamate (R04463, EC 6.3.5.3). Catalysed by phosphoribosylformylglycinamidine synthase subunit PurQ / glutaminase: ICDCCJ07001_463; phosphoribosylformylglycinamidine synthase subunit PurL: ICDCCJ07001_920.
5. 2-(Formamido)-N1-(5'-phosphoribosyl)acetamidine => Aminoimidazole ribotide. ATP + 2-(Formamido)-N1-(5'-phosphoribosyl)acetamidine <=> ADP + Orthophosphate + Aminoimidazole ribotide (R04208, EC 6.3.3.1). Catalysed by phosphoribosylformylglycinamidine cyclo-ligase: ICDCCJ07001_1448.
6. Aminoimidazole ribotide => 5-Carboxyamino-1-(5-phospho-D-ribosyl)imidazole. Reaction R07404. No gene is listed for this step.
7. 5-Carboxyamino-1-(5-phospho-D-ribosyl)imidazole <=> 1-(5-Phospho-D-ribosyl)-5-amino-4-imidazolecarboxylate (R07405, EC 5.4.99.18). Catalysed by 5-(carboxyamino)imidazole ribonucleotide mutase: ICDCCJ07001_638.
8. 1-(5-Phospho-D-ribosyl)-5-amino-4-imidazolecarboxylate <=> 1-(5'-Phosphoribosyl)-5-amino-4-(N-succinocarboxamide)-imidazole. ATP + 1-(5-Phospho-D-ribosyl)-5-amino-4-imidazolecarboxylate + L-Aspartate <=> ADP + Orthophosphate + 1-(5'-Phosphoribosyl)-5-amino-4-(N-succinocarboxamide)-imidazole (R04591, EC 6.3.2.6). Catalysed by phosphoribosylaminoimidazole-succinocarboxamide synthase: ICDCCJ07001_462.
9. 1-(5'-Phosphoribosyl)-5-amino-4-(N-succinocarboxamide)-imidazole <=> 1-(5'-Phosphoribosyl)-5-amino-4-imidazolecarboxamide. 1-(5'-Phosphoribosyl)-5-amino-4-(N-succinocarboxamide)-imidazole <=> Fumarate + 1-(5'-Phosphoribosyl)-5-amino-4-imidazolecarboxamide (R04559, EC 4.3.2.2). Catalysed by adenylosuccinate lyase: ICDCCJ07001_19.
10. 1-(5'-Phosphoribosyl)-5-amino-4-imidazolecarboxamide => 1-(5'-Phosphoribosyl)-5-formamido-4-imidazolecarboxamide. 10-Formyltetrahydrofolate + 1-(5'-Phosphoribosyl)-5-amino-4-imidazolecarboxamide <=> Tetrahydrofolate + 1-(5'-Phosphoribosyl)-5-formamido-4-imidazolecarboxamide (R04560, EC 2.1.2.3). Catalysed by phosphoribosylaminoimidazolecarboxamide formyltransferase / IMP cyclohydrolase: ICDCCJ07001_918.
11. 1-(5'-Phosphoribosyl)-5-formamido-4-imidazolecarboxamide <=> IMP. IMP + H2O <=> 1-(5'-Phosphoribosyl)-5-formamido-4-imidazolecarboxamide (R01127, EC 3.5.4.10). Catalysed by phosphoribosylaminoimidazolecarboxamide formyltransferase / IMP cyclohydrolase: ICDCCJ07001_918.

[Adenine ribonucleotide degradation, AMP => Urate (module M00958, partly present)]
1. AMP => IMP. Reaction R00181. No gene is listed for this step.
2. IMP => Inosine. IMP + H2O <=> Inosine + Orthophosphate (R01126, EC 3.1.3.5). Catalysed by 5'/3'-nucleotidase: ICDCCJ07001_268.
3. From the substrate of step 1: AMP => Adenosine. AMP + H2O <=> Adenosine + Orthophosphate (R00183, EC 3.1.3.5). Catalysed by 5'/3'-nucleotidase: ICDCCJ07001_268.
4. Adenosine => Inosine. Adenosine + H2O <=> Inosine + Ammonia (R01560, EC 3.5.4.4). Catalysed by purine-nucleoside/S-methyl-5'-thioadenosine phosphorylase / adenosine deaminase: ICDCCJ07001_1165.
5. Inosine <=> Hypoxanthine. Inosine + Orthophosphate <=> Hypoxanthine + alpha-D-Ribose 1-phosphate (R01863, EC 2.4.2.1). Catalysed by purine-nucleoside/S-methyl-5'-thioadenosine phosphorylase / adenosine deaminase: ICDCCJ07001_1165.
6. Hypoxanthine => Xanthine. Reaction R01768 or R01769. No gene is listed for this step.
7. Xanthine => Urate. Reaction R02103 or R02107. No gene is listed for this step.

[Guanine ribonucleotide degradation, GMP => Urate (module M00959, partly present)]
1. GMP => Guanosine. GMP + H2O <=> Guanosine + Orthophosphate (R01227, EC 3.1.3.5). Catalysed by 5'/3'-nucleotidase: ICDCCJ07001_268.
2. Guanosine <=> Guanine. Guanosine + Orthophosphate <=> Guanine + alpha-D-Ribose 1-phosphate (R02147, EC 2.4.2.1). Catalysed by purine-nucleoside/S-methyl-5'-thioadenosine phosphorylase / adenosine deaminase: ICDCCJ07001_1165.
3. Guanine => Xanthine. Reaction R01676. No gene is listed for this step.
4. Xanthine => Urate. Reaction R02103 or R02107. No gene is listed for this step.

[Further reactions]
5-Hydroxyisourate => 5-Hydroxy-2-oxo-4-ureido-2,5-dihydro-1H-imidazole-5-carboxylate. 5-Hydroxyisourate + H2O <=> 5-Hydroxy-2-oxo-4-ureido-2,5-dihydro-1H-imidazole-5-carboxylate (R06601, EC 3.5.2.17). Catalysed by 5-hydroxyisourate hydrolase: ICDCCJ07001_649.
D-Ribose 5-phosphate => 5-Phospho-alpha-D-ribose 1-diphosphate. ATP + D-Ribose 5-phosphate <=> AMP + 5-Phospho-alpha-D-ribose 1-diphosphate (R01049, EC 2.7.6.1). Catalysed by ribose-phosphate pyrophosphokinase: ICDCCJ07001_870.
1-(5'-Phosphoribosyl)-5-amino-4-imidazolecarboxamide <=> 5-Amino-4-imidazolecarboxyamide. 1-(5'-Phosphoribosyl)-5-amino-4-imidazolecarboxamide + Diphosphate <=> 5-Amino-4-imidazolecarboxyamide + 5-Phospho-alpha-D-ribose 1-diphosphate (R04378, EC 2.4.2.7). Catalysed by adenine phosphoribosyltransferase: ICDCCJ07001_879.
dAMP <=> dADP. ATP + dAMP <=> ADP + dADP (R01547, EC 2.7.4.3). Catalysed by adenylate kinase: ICDCCJ07001_585.
dAMP <=> Deoxyadenosine. dAMP + H2O <=> Deoxyadenosine + Orthophosphate (R02088, EC 3.1.3.5). Catalysed by 5'/3'-nucleotidase: ICDCCJ07001_268.
AMP <=> Adenine. AMP + Diphosphate <=> Adenine + 5-Phospho-alpha-D-ribose 1-diphosphate (R00190, EC 2.4.2.7). Catalysed by adenine phosphoribosyltransferase: ICDCCJ07001_879.
Adenosine <=> Adenine. Adenosine + Orthophosphate <=> Adenine + alpha-D-Ribose 1-phosphate (R01561, EC 2.4.2.1). Catalysed by purine-nucleoside/S-methyl-5'-thioadenosine phosphorylase / adenosine deaminase: ICDCCJ07001_1165.
Xanthine => Xanthosine 5'-phosphate. Xanthosine 5'-phosphate + Diphosphate <=> Xanthine + 5-Phospho-alpha-D-ribose 1-diphosphate (R02142, EC 2.4.2.22). Catalysed by xanthine phosphoribosyltransferase: ICDCCJ07001_1306.
Xanthosine 5'-phosphate => Xanthosine. Xanthosine 5'-phosphate + H2O <=> Xanthosine + Orthophosphate (R02719, EC 3.1.3.5). Catalysed by 5'/3'-nucleotidase: ICDCCJ07001_268.
ADP => P1,P4-Bis(5'-adenosyl)tetraphosphate. ADP + ATP <=> Orthophosphate + P1,P4-Bis(5'-adenosyl)tetraphosphate (R00126, EC 2.7.7.53). Catalysed by ATP adenylyltransferase: ICDCCJ07001_451.
Guanine => GMP. GMP + Diphosphate <=> Guanine + 5-Phospho-alpha-D-ribose 1-diphosphate (R01229, EC 2.4.2.22). Catalysed by xanthine phosphoribosyltransferase: ICDCCJ07001_1306.
dGTP => dGMP. dGTP + H2O <=> dGMP + Diphosphate (R01855, EC 3.6.1.-). Catalysed by XTP/dITP diphosphohydrolase: ICDCCJ07001_1310.
dGMP <=> Deoxyguanosine. dGMP + H2O <=> Deoxyguanosine + Orthophosphate (R01968, EC 3.1.3.5). Catalysed by 5'/3'-nucleotidase: ICDCCJ07001_268.
dGMP <=> dGDP. ATP + dGMP <=> ADP + dGDP (R02090, EC 2.7.4.8). Catalysed by guanylate kinase: ICDCCJ07001_1128.
N6-Succino-2-amino-2'-deoxyadenylate => dZMP. N6-Succino-2-amino-2'-deoxyadenylate <=> dZMP + Fumarate (R12851, EC 4.3.2.2). Catalysed by adenylosuccinate lyase: ICDCCJ07001_19.
dZMP => dZDP. dZMP + ATP <=> dZDP + ADP (R12852, EC 2.7.4.8). Catalysed by guanylate kinase: ICDCCJ07001_1128.
dZDP => dZTP. dZDP + ATP <=> dZTP + ADP (R12853, EC 2.7.4.6). Catalysed by nucleoside-diphosphate kinase: ICDCCJ07001_304.
GTP => Guanosine 3'-diphosphate 5'-triphosphate. ATP + GTP <=> AMP + Guanosine 3'-diphosphate 5'-triphosphate (R00429, EC 2.7.6.5). Catalysed by GTP diphosphokinase / guanosine-3',5'-bis(diphosphate) 3'-diphosphatase: ICDCCJ07001_1220.
Guanosine 3'-diphosphate 5'-triphosphate <=> Guanosine 3',5'-bis(diphosphate). Guanosine 3'-diphosphate 5'-triphosphate + H2O <=> Guanosine 3',5'-bis(diphosphate) + Orthophosphate (R03409, EC 3.6.1.11, 3.6.1.40). Catalysed by exopolyphosphatase / guanosine-5'-triphosphate,3'-diphosphate pyrophosphatase: ICDCCJ07001_323, ICDCCJ07001_1185.
Guanosine 3',5'-bis(diphosphate) <=> GDP. Guanosine 3',5'-bis(diphosphate) + H2O <=> GDP + Diphosphate (R00336, EC 3.1.7.2). Catalysed by GTP diphosphokinase / guanosine-3',5'-bis(diphosphate) 3'-diphosphatase: ICDCCJ07001_1220.
IDP <=> ITP. ATP + IDP <=> ADP + ITP (R00722, EC 2.7.4.6). Catalysed by nucleoside-diphosphate kinase: ICDCCJ07001_304.
ITP => IMP. ITP + H2O <=> IMP + Diphosphate (R00720, EC 3.6.1.66). Catalysed by XTP/dITP diphosphohydrolase: ICDCCJ07001_1310.
alpha-D-Ribose 1-phosphate <=> D-Ribose 5-phosphate (R01057, EC 5.4.2.2). Catalysed by phosphomannomutase / phosphoglucomutase: ICDCCJ07001_1338.
XTP => Xanthosine 5'-phosphate. XTP + H2O <=> Xanthosine 5'-phosphate + Diphosphate (R02720, EC 3.6.1.66). Catalysed by XTP/dITP diphosphohydrolase: ICDCCJ07001_1310.
dIDP <=> dITP. ATP + dIDP <=> ADP + dITP (R03530, EC 2.7.4.6). Catalysed by nucleoside-diphosphate kinase: ICDCCJ07001_304.
dITP => 2'-Deoxyinosine 5'-phosphate. dITP + H2O <=> 2'-Deoxyinosine 5'-phosphate + Diphosphate (R03531, EC 3.6.1.66). Catalysed by XTP/dITP diphosphohydrolase: ICDCCJ07001_1310.
3'-AMP => Adenosine. 3'-AMP + H2O <=> Adenosine + Orthophosphate (R01562, EC 3.1.3.6). Catalysed by 5'/3'-nucleotidase: ICDCCJ07001_268.
Guanosine 3'-phosphate => Guanosine. Guanosine 3'-phosphate + H2O <=> Guanosine + Orthophosphate (R02148, EC 3.1.3.6). Catalysed by 5'/3'-nucleotidase: ICDCCJ07001_268.
Sulfate => Adenylyl sulfate. ATP + Sulfate <=> Diphosphate + Adenylyl sulfate (R00529, EC 2.7.7.4). Catalysed by sulfate adenylyltransferase: ICDCCJ07001_1349, ICDCCJ07001_1521.
Adenylyl sulfate => P1,P4-Bis(5'-adenosyl)tetraphosphate. Adenylyl sulfate + ATP <=> Sulfate + P1,P4-Bis(5'-adenosyl)tetraphosphate (R01618, EC 2.7.7.53). Catalysed by ATP adenylyltransferase: ICDCCJ07001_451.

[Modules complete in this genome]
Adenine ribonucleotide biosynthesis, IMP => ADP,ATP (M00049)
Guanine ribonucleotide biosynthesis, IMP => GDP,GTP (M00050)
Deoxyribonucleotide biosynthesis, ADP/GDP/CDP/UDP => dATP/dGTP/dCTP/dUTP (M00053)
PRPP biosynthesis, ribose-5P => PRPP (M00005)
